JX_bin_40_pep (JianfengLiu1/Biohydrogen_GEMs_iMeta): Pentose phosphate pathway
Organism: an organism or community that the file does not name
13 reactions and 11 genes.
The model file names no subsystems; reactions are grouped by the subsystem or pathway that their identifiers have in BiGG, VMH, KEGG or MetaCyc, so a group may be only a fragment of its pathway.

1. Glucose 6 phosphate isomerase (G6PI), EC 5.1.3.15, 5.3.1.9
   D-Glucose 6-phosphate ⇌ Beta D glucose 6 phosphate  (cytosol)
   Genes: JX_bin_40_GM000590

2. Ribose-5-phosphate isomerase (RPI), EC 5.3.1.6
   Alpha-D-Ribose 5-phosphate ⇌ D-Ribulose 5-phosphate  (cytosol)
   Genes: JX_bin_40_GM000683

3. Ribulose 5-phosphate 3-epimerase (RPE), EC 5.1.3.1
   D-Ribulose 5-phosphate ⇌ D-Xylulose 5-phosphate  (cytosol)
   Genes: JX_bin_40_GM000781

4. Transketolase (TKT1), EC 2.2.1.1
   Alpha-D-Ribose 5-phosphate + D-Xylulose 5-phosphate ⇌ Glyceraldehyde 3-phosphate + Sedoheptulose 7-phosphate  (cytosol)

5. Transaldolase (TALA), EC 2.2.1.2
   Glyceraldehyde 3-phosphate + Sedoheptulose 7-phosphate ⇌ D-Erythrose 4-phosphate + D-Fructose 6-phosphate  (cytosol)

6. Sedoheptulose 1,7-bisphosphate D-glyceraldehyde-3-phosphate-lyase (FBA3), EC 4.1.2.13
   Sedoheptulose 1,7-bisphosphate ⇌ Dihydroxyacetone phosphate + D-Erythrose 4-phosphate  (cytosol)
   Genes: JX_bin_40_GM000573 or JX_bin_40_GM000813

7. Phosphofructokinase (s7p) (PFK_3), EC 2.7.1.11
   ATP + Sedoheptulose 7-phosphate → ADP + H+ + Sedoheptulose 1,7-bisphosphate  (cytosol)
   Genes: JX_bin_40_GM000100 or JX_bin_40_GM000456 or JX_bin_40_GM000498

8. Glucose 6-Phosphate Dehydrogenase (G6PDH2c)
   3 D-Glucose 6-phosphate + 3 NADP+ → 3 6-phospho-D-glucono-1,5-lactone + 3 H+ + 3 NADPH  (cytosol)

9. 6-Phosphogluconolactonase (PGLc)
   3 6-phospho-D-glucono-1,5-lactone + 3 H2O → 3 6-Phospho-D-gluconate + 3 H+  (cytosol)

10. 6-phosphogluconate dehydratase (EDD), EC 4.2.1.12
   6-Phospho-D-gluconate → 2-Dehydro-3-deoxy-D-gluconate 6-phosphate + H2O  (cytosol)
   Genes: JX_bin_40_GM000438 or JX_bin_40_GM000591

11. 2-dehydro-3-deoxy-phosphogluconate aldolase (EDA), EC 4.1.2.14, 4.1.2.55
   2-Dehydro-3-deoxy-D-gluconate 6-phosphate → Glyceraldehyde 3-phosphate + Pyruvate  (cytosol)
   Genes: JX_bin_40_GM000526

12. Phosphogluconate Dehydrogenase (GNDc)
   3 6-Phospho-D-gluconate + 3 NADP+ → 3 CO2 + 3 NADPH + 3 D-Ribulose 5-phosphate  (cytosol)

13. Phosphogluconate dehydrogenase (GND), EC 1.1.1.351, 1.1.1.44
   6-Phospho-D-gluconate + NADP+ → CO2 + NADPH + D-Ribulose 5-phosphate  (cytosol)